One subsystem of Th17_Cell_SpecificModel (HelikarLab/COMO), a genome-scale metabolic model of Homo sapiens: 19 reactions and 33 genes.

1. Hydrolysis of Acetyl-Lysine, EC 3.5.1.17
   Acetyl-L-Lysine + H2O <=> Acetate + L-Lysine  (cytoplasm)
   Note: smiley solution for gap filling

2. Formation of Homocitrulline, EC 2.1.3.8
   Carbamoyl Phosphate + L-Lysine <=> H+ + Homocitrulline + Orthophosphate  (cytoplasm)
   Note: smiley solution for gap filling. One proton added to product side for mass and charge balancing.

3. Hydroxylation of 2-Oxoadipate, EC 1.1.1.172
   2-Oxoadipate + H+ + NADH <=> 2-Hydroxyadipic Acid + NAD+  (cytoplasm)
   Note: smiley solution for gap filling

4. Formation of Glutaconyl Coenzyme A
   FAD + Glutaryl Coenzyme A => FADH2 + Glutaconyl Coenzyme A  (mitochondrion)
   Note: Authors suggested that the abnormal organic aciduria occurred as a result of primary glutaryl-CoA dehydrogenase deficiency, conversion of some glutaryl-CoA to glutaconyl-CoA by, for example, fatty acyl-CoA dehydrogenase (and hence inhibition of the latter towards their more normal substrates), hydration of glutaconyl-CoA to 3-OH-glutaryl-CoA by enoyl-CoA hydratase, and hence, deacylcation of the accumulated CoA esters.

5. Formation of Glutaconic Acid
   Glutaconyl Coenzyme A + H2O => CoA + Glutaconate + H+  (mitochondrion)
   Note: Authors suggested that the abnormal organic aciduria occurred as a result of primary glutaryl-CoA dehydrogenase deficiency, conversion of some glutaryl-CoA to glutaconyl-CoA by, for example, fatty acyl-CoA dehydrogenase (and hence inhibition of the latter towards their more normal substrates), hydration of glutaconyl-CoA to 3-OH-glutaryl-CoA by enoyl-CoA hydratase, and hence, deacylcation of the accumulated CoA esters.

6. HMR 6975, EC 2.1.1.43
   S-Adenosyl-L-Methionine + Peptidyl-L-Lysine => Protein N6-Methyl-L-Lysine + S-Adenosyl-L-Homocysteine  (cytoplasm)
   Genes: KMT2E or KMT2C or SETD1A or SUV39H1 or DOT1L or KMT2B or NSD2 or KMT5B or ASH1L or KMT2A or KMT5C or SETDB2 or SETD1B or SETDB1 or SETD7 or NSD3 or SUV39H2 or NSD1 or KMT2D or SETMAR or EHMT1 or SETD2 or KMT5A or SMYD3 or EHMT2

7. S-Adenosyl-L-Methionine:Cytochrome-C-L-Lysine N6-Methyltransferase, EC 2.1.1.43
   Protein N6-Methyl-L-Lysine + S-Adenosyl-L-Methionine => Protein N6,N6-Dimethyl-L-Lysine + S-Adenosyl-L-Homocysteine  (cytoplasm)
   Genes: KMT2E or KMT2C or SETD1A or SUV39H1 or DOT1L or KMT2B or NSD2 or KMT5B or ASH1L or KMT2A or KMT5C or SETDB2 or SETD1B or SETDB1 or SETD7 or NSD3 or SUV39H2 or NSD1 or KMT2D or SETMAR or EHMT1 or SETD2 or KMT5A or SMYD3 or EHMT2

8. S-Adenosyl-L-Methionine:Cytochrome-C-L-Lysine N6-Methyltransferase, EC 2.1.1.43
   Protein N6,N6-Dimethyl-L-Lysine + S-Adenosyl-L-Methionine => Protein N6,N6,N6-Trimethyl-L-Lysine + S-Adenosyl-L-Homocysteine  (cytoplasm)
   Genes: KMT2E or KMT2C or SETD1A or SUV39H1 or DOT1L or KMT2B or NSD2 or KMT5B or ASH1L or KMT2A or KMT5C or SETDB2 or SETD1B or SETDB1 or SETD7 or NSD3 or SUV39H2 or NSD1 or KMT2D or SETMAR or EHMT1 or SETD2 or KMT5A or SMYD3 or EHMT2

9. Signal Peptidase I, EC 3.4.21.89, 3.4.-.-
   Protein N6,N6,N6-Trimethyl-L-Lysine + H2O => H+ + N6,N6,N6-Trimethyl-L-Lysine  (cytoplasm)
   Genes: SPCS1 or SPCS2 or SPCS3 or SEC11A or SEC11C

10. Trimethyllysine Dioxygenase, EC 1.14.11.8
   2-Oxoglutarate + Oxygen + N6,N6,N6-Trimethyl-L-Lysine => 3-Hydroxy-N6,N6,N6-Trimethyl-L-Lysine + CO2 + Succinate  (cytoplasm)
   Genes: TMLHE

11. Glycine Hydroxymethyltransferase, EC 2.1.2.1
   3-Hydroxy-N6,N6,N6-Trimethyl-L-Lysine + H+ => 4-Trimethylammoniobutanal + Glycine  (cytoplasm)
   Genes: SHMT1
   Note: MM-accoding to Hulse et. al (1978)

12. 4-Trimethylaminobutyraldehyde Dehydrogenase, EC 1.2.1.47
   4-Trimethylammoniobutanal + H2O + NAD+ => 4-(Trimethylammonio)Butanoate + 2 H+ + NADH  (cytoplasm)
   Genes: ALDH9A1

13. Acetylation of Lysine
   Acetyl Coenzyme A + L-Lysine => Acetyl-L-Lysine + CoA + H+  (mitochondrion)
   Note: smiley solution for gap filling. One proton added to product side for mass and charge balancing.

14. Transport of L-Lysine Oxidase, Peroxisomal, EC 1.4.3.14
   H2O + L-Lysine + Oxygen => 6-Amino-2-Oxohexanoic Acid + Hydrogen Peroxide + Ammonium  (peroxisome)

15. Ppd2Cspp, EC 2.7.1.33
   6-Amino-2-Oxohexanoic Acid => 1-Piperideine-2-Carboxylate + H2O  (peroxisome)
   Note: spontaneous cyclization reaction  MM

16. Delta1-Piperideine-2-Carboxylate Reductase, Perixosomal, EC 1.5.1.1, 1.5.1.21
   1-Piperideine-2-Carboxylate + H+ + NADH => L-Pipecolic Acid + NAD+  (peroxisome)

17. Acyl Coenzyme A Dehydrogenase for Glutaryl Coenzyme A, Forming Trans-Delta-2-Glutaryl Coenzyme A
   FAD + Glutaryl Coenzyme A => FADH2 + Trans-Delta-2-Glutaryl Coenzyme A  (mitochondrion)
   Note: Authors suggested that the abnormal organic aciduria occurred as a result of primary glutaryl-CoA dehydrogenase deficiency, conversion of some glutaryl-CoA to glutaconyl-CoA by, for example, fatty acyl-CoA dehydrogenase (and hence inhibition of the latter towards their more normal substrates), hydration of glutaconyl-CoA to 3-OH-glutaryl-CoA by enoyl-CoA hydratase, and hence, deacylcation of the accumulated CoA esters.

18. Acyl Coenzyme A Dehydrogenase for Glutaryl Coenzyme A, Forming 3-Hydroxy-Glutaryl Coenzyme A
   H2O + Trans-Delta-2-Glutaryl Coenzyme A => 3-Hydroxy-Glutaryl Coenzyme A  (mitochondrion)
   Note: Authors suggested that the abnormal organic aciduria occurred as a result of primary glutaryl-CoA dehydrogenase deficiency, conversion of some glutaryl-CoA to glutaconyl-CoA by, for example, fatty acyl-CoA dehydrogenase (and hence inhibition of the latter towards their more normal substrates), hydration of glutaconyl-CoA to 3-OH-glutaryl-CoA by enoyl-CoA hydratase, and hence, deacylcation of the accumulated CoA esters.

19. Formation of 3-Hydroxy-Glutarate
   3-Hydroxy-Glutaryl Coenzyme A + H2O => 3-Hydroxy-Glutarate + CoA + H+  (mitochondrion)
   Note: Authors suggested that the abnormal organic aciduria occurred as a result of primary glutaryl-CoA dehydrogenase deficiency, conversion of some glutaryl-CoA to glutaconyl-CoA by, for example, fatty acyl-CoA dehydrogenase (and hence inhibition of the latter towards their more normal substrates), hydration of glutaconyl-CoA to 3-OH-glutaryl-CoA by enoyl-CoA hydratase, and hence, deacylcation of the accumulated CoA esters.

Subsystem: Lysine metabolism